Glycerophospholipid metabolism in Clostridium perfringens SM101 (part 1 of 2)
Subsystem of AGORA2 Clostridium perfringens SM101, a genome-scale metabolic model of Clostridium perfringens SM101, version 2.01. It holds 164 reactions and 19 genes.

- 3-Hydroxypropanal + proton + Nicotinamide adenine dinucleotide - reduced <=> Propane-1,3-diol + Nicotinamide adenine dinucleotide in the cytosol. 1,3-propanediol dehydrogenase, reversible (EC 1.1.1.202), encoded by CPR_RS05115.
- 14-methyl-hexa-decanoyl-ACP + Coenzyme A <=> acyl carrier protein + fa12coa,Anteiso-C17:0 CoA Anteisoheptadecanoyl-CoA in the cytosol. 14-methyl-hexa-decanoyl-ACP[acyl-carrier-protein] transferase (EC 2.3.1.180), encoded by CPR_RS05725.
- 2-methylbutanoyl-CoA(4-) + acyl carrier protein <=> 2-methylbutanoyl-ACP,2-methylbutyryl-ACP + Coenzyme A in the cytosol. 2-methylbutanoyl-CoA[acyl-carrier-protein] transferase (EC 2.3.1.180), encoded by CPR_RS05725.
- 12-methyl-tetra-decanoyl-ACP + Coenzyme A <=> acyl carrier protein + fa4coa,Anteiso-C15:0 CoA Anteisopentadecanoyl-CoA in the cytosol. 12-methyl-tetra-decanoyl-ACP[acyl-carrier-protein] transferase (EC 2.3.1.180), encoded by CPR_RS05725.
- acyl carrier protein + isobutyryl-CoA(4-) <=> 2-methylpropionyl-ACP,isobutyryl-ACP + Coenzyme A in the cytosol. 2-methylpropionyl-CoA[acyl-carrier-protein] transferase (EC 2.3.1.180), encoded by CPR_RS05725.
- 14-methyl-pentadecanoyl-ACP + Coenzyme A <=> acyl carrier protein + fa6coa,Iso-C16:0 CoA Isohexadecanoyl-CoA in the cytosol. 14-methyl-pentadecanoyl-ACP[acyl-carrier-protein] transferase (EC 2.3.1.180), encoded by CPR_RS05725.
- 15-methyl-hexa-decanoyl-ACP + Coenzyme A <=> acyl carrier protein + fa11coa, Iso-C17:0 CoA Isoheptadecanoyl-CoA in the cytosol. 15-methyl-hexa-decanoyl-ACP[acyl-carrier-protein] transferase (EC 2.3.1.180), encoded by CPR_RS05725.
- 13-methyl-tetra-decanoyl-ACP + Coenzyme A <=> acyl carrier protein + fa3coa,Iso-C15:0 CoA Isopentadecanoyl-CoA in the cytosol. 13-methyl-tetra-decanoyl-ACP[acyl-carrier-protein] transferase (EC 2.3.1.180), encoded by CPR_RS05725.
- 12-methyl-tridecanoyl-ACP + Coenzyme A <=> acyl carrier protein + fa1coa,Iso-C14:0 CoA Isotetradecanoyl-CoA in the cytosol. 12-methyl-tridecanoyl-ACP[acyl-carrier-protein] transferase (EC 2.3.1.180), encoded by CPR_RS05725.
- acyl carrier protein + Isovaleryl-CoA <=> 3-methylbutanoyl-ACP,isovaleryl-ACP + Coenzyme A in the cytosol. 3-methylbutanoyl-CoA[acyl-carrier-protein] transferase (EC 2.3.1.180), encoded by CPR_RS05725.
- Coenzyme A + Palmitoyl-ACP (n-C16:0ACP) <=> acyl carrier protein + Palmitoyl-CoA (n-C16:0CoA) in the cytosol. hexadecanoyl-ACP[acyl-carrier-protein] transferase (EC 2.3.1.180), encoded by CPR_RS05725.
- Coenzyme A + Octadecanoyl-ACP (n-C18:0ACP) <=> acyl carrier protein + Stearoyl-CoA (n-C18:0CoA) in the cytosol. stearyl-ACP[acyl-carrier-protein] transferase (EC 2.3.1.180), encoded by CPR_RS05725.
- Coenzyme A + Myristoyl-ACP (n-C14:0ACP) <=> acyl carrier protein + Tetradecanoyl-CoA (n-C14:0CoA) in the cytosol. tetradecanoyl-ACP[acyl-carrier-protein] transferase (EC 2.3.1.180), encoded by CPR_RS05725.
- 1-tetradecanoyl-sn-glycerol 3-phosphate + Tetradecanoyl-CoA (n-C14:0CoA) => Coenzyme A + 1,2-ditetradecanoyl-sn-glycerol 3-phosphate in the cytosol. myristoyl-1-acylglycerol-3-phosphate O-acyltransferase (EC 2.3.1.51), encoded by CPR_RS06605 or CPR_RS07045.
- CTP + proton + 1,2-ditetradecanoyl-sn-glycerol 3-phosphate => CDP-1,2-ditetradecanoylglycerol + Diphosphate in the cytosol. CDP-diacylglycerol synthetase (n-C14:0) (EC 2.7.7.41), encoded by CPR_RS08325.
- CDP-1,2-ditetradecanoylglycerol + Glycerol 3-phosphate => CMP + proton + Phosphatidylglycerophosphate (ditetradecanoyl, n-C14:0) in the cytosol. Phosphatidylglycerol synthase (n-C14:0) (EC 2.7.8.5), encoded by CPR_RS02805 or CPR_RS08220.
- CDP-1,2-ditetradecanoylglycerol + L-serine => CMP + proton + phosphatidylserine (ditetradecanoyl, n-C14:0) in the cytosol. Phosphatidylserine syntase (n-C14:0) (EC 2.7.8.8), encoded by CPR_RS06655.
- 1-octadecanoyl-sn-glycerol 3-phosphate + Stearoyl-CoA (n-C18:0CoA) => Coenzyme A + 1,2-dioctadecanoyl-sn-glycerol 3-phosphate in the cytosol. stearoyl-1-acylglycerol-3-phosphate O-acyltransferase (EC 2.3.1.51), encoded by CPR_RS06605 or CPR_RS07045.
- CTP + proton + 1,2-dioctadecanoyl-sn-glycerol 3-phosphate => CDP-1,2-dioctadecanoylglycerol + Diphosphate in the cytosol. CDP-diacylglycerol synthetase (n-C18:0) (EC 2.7.7.41), encoded by CPR_RS08325.
- CDP-1,2-dioctadecanoylglycerol + Glycerol 3-phosphate => CMP + proton + Phosphatidylglycerophosphate (dioctadecanoyl, n-C18:0) in the cytosol. Phosphatidylglycerol synthase (n-C18:0) (EC 2.7.8.5), encoded by CPR_RS08220 or CPR_RS02805.
- Water + Phosphatidylglycerophosphate (dioctadecanoyl, n-C18:0) => Phosphatidylglycerol (dioctadecanoyl, n-C18:0) + hydrogenphosphate in the cytosol. phosphatidylglycerol phosphate phosphatase (n-C18:0) (EC 3.1.3.27), no gene assigned.
- 2 Phosphatidylglycerol (dioctadecanoyl, n-C18:0) <=> cardiolipin (tetraoctadecanoyl, n-C18:0) + Glycerol in the cytosol. stearoyl-cardiolipin synthase (EC 2.7.8.-), encoded by CPR_RS00490 or CPR_RS01805 or CPR_RS07100 or CPR_RS03755.
- 2 Phosphatidylglycerol (ditetradecanoyl, n-C14:0) <=> cardiolipin (tetratetradecanoyl, n-C14:0) + Glycerol in the cytosol. myristoyl-cardiolipin synthase (EC 2.7.8.-), encoded by CPR_RS01805 or CPR_RS00490 or CPR_RS07100 or CPR_RS03755.
- 2 Phosphatidylglycerol (dihexadecanoyl, n-C16:0) <=> cardiolipin (tetrahexadecanoyl, n-C16:0) + Glycerol in the cytosol. palmitoyl-cardiolipin synthase (EC 2.7.8.-), encoded by CPR_RS01805 or CPR_RS00490 or CPR_RS03755 or CPR_RS07100.
- 2 Phosphatidylglycerol (12-methyl-tetradecanoyl, anteiso-C15) <=> cardiolipin (12-methyl-tetradecanoyl, anteiso-C15) + Glycerol in the cytosol. anteisopentadecanoyl-cardiolipin synthase (EC 2.7.8.-), encoded by CPR_RS01805 or CPR_RS00490 or CPR_RS07100 or CPR_RS03755.
- 2 Phosphatidylglycerol (14-methyl-hexadecanoyl, anteiso-C17) <=> cardiolipin (14-methyl-hexadecanoyl, anteiso-C17) + Glycerol in the cytosol. anteisoheptadecanoyl-cardiolipin synthase (EC 2.7.8.-), encoded by CPR_RS01805 or CPR_RS00490 or CPR_RS07100 or CPR_RS03755.
- 2 Phosphatidylglycerol (12-methyltridecanoyl, iso-C14) <=> cardiolipin (12-methyl-tridecanoyl, iso-C14) + Glycerol in the cytosol. isotetradecanoyl-cardiolipin synthase (EC 2.7.8.-), encoded by CPR_RS00490 or CPR_RS01805 or CPR_RS03755 or CPR_RS07100.
- 2 Phosphatidylglycerol (13-methyltetradecanoyl, iso-C15) <=> cardiolipin (13-methyl-tetradecanoyl, iso-C15) + Glycerol in the cytosol. isopentadecanoyl-cardiolipin synthase (EC 2.7.8.-), encoded by CPR_RS01805 or CPR_RS00490 or CPR_RS03755 or CPR_RS07100.
- 2 Phosphatidylglycerol (14-methylpentadecanoyl, iso-C16) <=> cardiolipin (14-methyl-pentadecanoyl, iso-C16) + Glycerol in the cytosol. isohexadecanoyl-cardiolipin synthase (EC 2.7.8.-), encoded by CPR_RS01805 or CPR_RS00490 or CPR_RS07100 or CPR_RS03755.
- 2 Phosphatidylglycerol (15-methyl-hexadecanoyl, iso-C17) <=> cardiolipin (15-methyl-hexadecanoyl, iso-C17) + Glycerol in the cytosol. isoheptadecanoyl-cardiolipin synthase (EC 2.7.8.-), encoded by CPR_RS07100 or CPR_RS03755 or CPR_RS01805 or CPR_RS00490.
- ATP + Glycerol => ADP + Glycerol 3-phosphate + proton in the cytosol. Glycerol Kinase (EC 2.7.1.30), encoded by CPR_RS12810.
- Dodecanoyl-ACP (n-C12:0ACP) + Glycerol 3-phosphate => 1-acyl-sn-glycerol 3-phosphate(2-) + acyl carrier protein in the cytosol. glycerol-3-phosphate acyltransferase (C12:0) (EC 2.3.1.15), encoded by unknown gene and CPR_RS08455.
- 1-acyl-sn-glycerol 3-phosphate(2-) + Dodecanoyl-ACP (n-C12:0ACP) => acyl carrier protein + 1,2-didodecanoyl-sn-glycerol 3-phosphate in the cytosol. 1-tetradecanoyl-sn-glycerol 3-phosphate O-acyltransferase (n-C12:0) (EC 2.3.1.51), encoded by CPR_RS07045 or CPR_RS06605.
- CTP + proton + 1,2-didodecanoyl-sn-glycerol 3-phosphate => CDP-1,2-didodecanoylglycerol + Diphosphate in the cytosol. CDP-diacylglycerol synthetase (n-C12:0) (EC 2.7.7.41), encoded by CPR_RS08325.
- CDP-1,2-didodecanoylglycerol + Glycerol 3-phosphate => CMP + proton + Phosphatidylglycerophosphate (didodecanoyl, n-C12:0) in the cytosol. Phosphatidylglycerol synthase (n-C12:0) (EC 2.7.8.5), encoded by CPR_RS02805 or CPR_RS08220.
- CDP-1,2-didodecanoylglycerol + L-serine => CMP + proton + phosphatidylserine (didodecanoyl, n-C12:0) in the cytosol. Phosphatidylserine syntase (n-C12:0) (EC 2.7.8.8), encoded by CPR_RS06655.
- 1-acyl-sn-glycerol 3-phosphate(2-) + Water => laurate + Glycerol 3-phosphate + proton in the cytosol. Lysophospholipase L1 (2-acylglycerophosphotidate, n-C12:0) (EC 3.1.1.5), encoded by CPR_RS09780.
- Glycerol 3-phosphate + Myristoyl-ACP (n-C14:0ACP) => 1-tetradecanoyl-sn-glycerol 3-phosphate + acyl carrier protein in the cytosol. glycerol-3-phosphate acyltransferase (C14:0) (EC 2.3.1.15), encoded by unknown gene and CPR_RS08455.
- 1-tetradecanoyl-sn-glycerol 3-phosphate + Myristoyl-ACP (n-C14:0ACP) => acyl carrier protein + 1,2-ditetradecanoyl-sn-glycerol 3-phosphate in the cytosol. 1-tetradecanoyl-sn-glycerol 3-phosphate O-acyltransferase (n-C14:0) (EC 2.3.1.51), encoded by CPR_RS07045 or CPR_RS06605.
- 1-tetradecanoyl-sn-glycerol 3-phosphate + Water => Glycerol 3-phosphate + proton + tetradecanoate (n-C14:0) in the cytosol. Lysophospholipase L1 (2-acylglycerophosphotidate, n-C14:0) (EC 3.1.1.5), encoded by CPR_RS09780.
- Glycerol 3-phosphate + cis-tetradec-7-enoyl-[acyl-carrier protein] (n-C14:1) => 1-tetradec-7-enoyl-sn-glycerol 3-phosphate + acyl carrier protein in the cytosol. glycerol-3-phosphate acyltransferase (C14:1) (EC 2.3.1.15), encoded by CPR_RS08455 and unknown gene.
- 1-tetradec-7-enoyl-sn-glycerol 3-phosphate + cis-tetradec-7-enoyl-[acyl-carrier protein] (n-C14:1) => acyl carrier protein + 1,2-ditetradec-7-enoyl-sn-glycerol 3-phosphate in the cytosol. 1-tetradec-7-enoyl-sn-glycerol 3-phosphate O-acyltransferase (n-C14:1) (EC 2.3.1.51), encoded by CPR_RS06605 or CPR_RS07045.
- CTP + proton + 1,2-ditetradec-7-enoyl-sn-glycerol 3-phosphate => CDP-1,2-ditetradec-7-enoylglycerol + Diphosphate in the cytosol. CDP-diacylglycerol synthetase (n-C14:1) (EC 2.7.7.41), encoded by CPR_RS08325.
- CDP-1,2-ditetradec-7-enoylglycerol + Glycerol 3-phosphate => CMP + proton + Phosphatidylglycerophosphate (ditetradec-7-enoyl, n-C14:1) in the cytosol. Phosphatidylglycerol synthase (n-C14:1) (EC 2.7.8.5), encoded by CPR_RS02805 or CPR_RS08220.
- CDP-1,2-ditetradec-7-enoylglycerol + L-serine => CMP + proton + phosphatidylserine (ditetradec-7-enoyl, n-C14:1) in the cytosol. Phosphatidylserine syntase (n-C14:1) (EC 2.7.8.8), encoded by CPR_RS06655.
- 1-tetradec-7-enoyl-sn-glycerol 3-phosphate + Water => Glycerol 3-phosphate + proton + tetradecenoate (n-C14:1) in the cytosol. Lysophospholipase L1 (2-acylglycerophosphotidate, n-C14:1) (EC 3.1.1.5), encoded by CPR_RS09780.
- Glycerol 3-phosphate + Palmitoyl-ACP (n-C16:0ACP) => 1-hexadecanoyl-sn-glycerol 3-phosphate + acyl carrier protein in the cytosol. glycerol-3-phosphate acyltransferase (C16:0) (EC 2.3.1.15), encoded by CPR_RS08455 and unknown gene.
- 1-hexadecanoyl-sn-glycerol 3-phosphate + Palmitoyl-CoA (n-C16:0CoA) => Coenzyme A + 1,2-dihexadecanoyl-sn-glycerol 3-phosphate in the cytosol. palmitoyl-1-acylglycerol-3-phosphate O-acyltransferase (EC 2.3.1.51), encoded by CPR_RS07045 or CPR_RS06605.
- CTP + proton + 1,2-dihexadecanoyl-sn-glycerol 3-phosphate => CDP-1,2-dihexadecanoylglycerol + Diphosphate in the cytosol. CDP-diacylglycerol synthetase (n-C16:0) (EC 2.7.7.41), encoded by CPR_RS08325.
- CDP-1,2-dihexadecanoylglycerol + Glycerol 3-phosphate => CMP + proton + Phosphatidylglycerophosphate (dihexadecanoyl, n-C16:0) in the cytosol. Phosphatidylglycerol synthase (n-C16:0) (EC 2.7.8.5), encoded by CPR_RS08220 or CPR_RS02805.
- CDP-1,2-dihexadecanoylglycerol + L-serine => CMP + proton + phosphatidylserine (dihexadecanoyl, n-C16:0) in the cytosol. Phosphatidylserine syntase (n-C16:0) (EC 2.7.8.8), encoded by CPR_RS06655.
- 1-hexadecanoyl-sn-glycerol 3-phosphate + Palmitoyl-ACP (n-C16:0ACP) => acyl carrier protein + 1,2-dihexadecanoyl-sn-glycerol 3-phosphate in the cytosol. 1-hexadecanoyl-sn-glycerol 3-phosphate O-acyltransferase (n-C16:0) (EC 2.3.1.51), encoded by CPR_RS07045 or CPR_RS06605.
- 1-hexadecanoyl-sn-glycerol 3-phosphate + Water => Glycerol 3-phosphate + proton + Hexadecanoate (n-C16:0) in the cytosol. Lysophospholipase L1 (2-acylglycerophosphotidate, n-C16:0) (EC 3.1.1.5), encoded by CPR_RS09780.
- Glycerol 3-phosphate + cis-hexadec-9-enoyl-[acyl-carrier protein] (n-C16:1) => 1-hexadec-9-enoyl-sn-glycerol 3-phosphate + acyl carrier protein in the cytosol. glycerol-3-phosphate acyltransferase (C16:1) (EC 2.3.1.15), encoded by unknown gene and CPR_RS08455.
- 1-hexadec-9-enoyl-sn-glycerol 3-phosphate + cis-hexadec-9-enoyl-[acyl-carrier protein] (n-C16:1) => acyl carrier protein + 1,2-dihexadec-9-enoyl-sn-glycerol 3-phosphate in the cytosol. 1-hexadec-7-enoyl-sn-glycerol 3-phosphate O-acyltransferase (n-C16:1) (EC 2.3.1.51), encoded by CPR_RS07045 or CPR_RS06605.
- CTP + proton + 1,2-dihexadec-9-enoyl-sn-glycerol 3-phosphate => CDP-1,2-dihexadec-9-enoylglycerol + Diphosphate in the cytosol. CDP-diacylglycerol synthetase (n-C16:1) (EC 2.7.7.41), encoded by CPR_RS08325.
- CDP-1,2-dihexadec-9-enoylglycerol + Glycerol 3-phosphate => CMP + proton + Phosphatidylglycerophosphate (dihexadec-9-enoyl, n-C16:1) in the cytosol. Phosphatidylglycerol synthase (n-C16:1) (EC 2.7.8.5), encoded by CPR_RS08220 or CPR_RS02805.
- CDP-1,2-dihexadec-9-enoylglycerol + L-serine => CMP + proton + phosphatidylserine (dihexadec-9-enoyl, n-C16:1) in the cytosol. Phosphatidylserine syntase (n-C16:1) (EC 2.7.8.8), encoded by CPR_RS06655.
- 1-hexadec-9-enoyl-sn-glycerol 3-phosphate + Water => Glycerol 3-phosphate + proton + Hexadecenoate (n-C16:1) in the cytosol. Lysophospholipase L1 (2-acylglycerophosphotidate, n-C16:1) (EC 3.1.1.5), encoded by CPR_RS09780.
- Glycerol 3-phosphate + Octadecanoyl-ACP (n-C18:0ACP) => 1-octadecanoyl-sn-glycerol 3-phosphate + acyl carrier protein in the cytosol. glycerol-3-phosphate acyltransferase (C18:0) (EC 2.3.1.15), encoded by unknown gene and CPR_RS08455.
- 1-octadecanoyl-sn-glycerol 3-phosphate + Octadecanoyl-ACP (n-C18:0ACP) => acyl carrier protein + 1,2-dioctadecanoyl-sn-glycerol 3-phosphate in the cytosol. 1-octadecanoyl-sn-glycerol 3-phosphate O-acyltransferase (n-C18:0) (EC 2.3.1.51), encoded by CPR_RS07045 or CPR_RS06605.
- Water + 1,2-dioctadecanoyl-sn-glycerol 3-phosphate => 1,2-Diacyl-sn-glycerol (dioctadecanoyl, n-C18:0) + hydrogenphosphate in the cytosol. Phosphatidate phosphatase (n-C18:0) (EC 3.1.3.4), no gene assigned.
- 1,2-Diacyl-sn-glycerol (dioctadecanoyl, n-C18:0) + ATP => ADP + proton + 1,2-dioctadecanoyl-sn-glycerol 3-phosphate in the cytosol. diacylglycerol kinase (n-C18:0) (EC 2.7.1.107), encoded by CPR_RS09950.
- 1-octadecanoyl-sn-glycerol 3-phosphate + Water => Glycerol 3-phosphate + proton + octadecanoate (n-C18:0) in the cytosol. Lysophospholipase L1 (2-acylglycerophosphotidate, n-C18:0) (EC 3.1.1.5), encoded by CPR_RS09780.
- Glycerol 3-phosphate + cis-octadec-11-enoyl-[acyl-carrier protein] (n-C18:1) => 1-octadec-11-enoyl-sn-glycerol 3-phosphate + acyl carrier protein in the cytosol. glycerol-3-phosphate acyltransferase (C18:1) (EC 2.3.1.15), encoded by CPR_RS08455 and unknown gene.
- 1-octadec-11-enoyl-sn-glycerol 3-phosphate + cis-octadec-11-enoyl-[acyl-carrier protein] (n-C18:1) => acyl carrier protein + 1,2-dioctadec-11-enoyl-sn-glycerol 3-phosphate in the cytosol. 1-octadec-7-enoyl-sn-glycerol 3-phosphate O-acyltransferase (n-C18:1) (EC 2.3.1.51), encoded by CPR_RS06605 or CPR_RS07045.
- CTP + proton + 1,2-dioctadec-11-enoyl-sn-glycerol 3-phosphate => CDP-1,2-dioctadec-11-enoylglycerol + Diphosphate in the cytosol. CDP-diacylglycerol synthetase (n-C18:1) (EC 2.7.7.41), encoded by CPR_RS08325.
- CDP-1,2-dioctadec-11-enoylglycerol + Glycerol 3-phosphate => CMP + proton + Phosphatidylglycerophosphate (dioctadec-11-enoyl, n-C18:1) in the cytosol. Phosphatidylglycerol synthase (n-C18:1) (EC 2.7.8.5), encoded by CPR_RS08220 or CPR_RS02805.
- CDP-1,2-dioctadec-11-enoylglycerol + L-serine => CMP + proton + phosphatidylserine (dioctadec-11-enoyl, n-C18:1) in the cytosol. Phosphatidylserine syntase (n-C18:1) (EC 2.7.8.8), encoded by CPR_RS06655.
- 1-octadec-11-enoyl-sn-glycerol 3-phosphate + Water => Glycerol 3-phosphate + proton + octadecenoate (n-C18:1) in the cytosol. Lysophospholipase L1 (2-acylglycerophosphotidate, n-C18:1) (EC 3.1.1.5), encoded by CPR_RS09780.
- fa4coa,Anteiso-C15:0 CoA Anteisopentadecanoyl-CoA + Glycerol 3-phosphate + proton => 1-anteisopentadecanoyl-sn-glycerol 3-phosphate (12-methyl-tetradecanoyl, anteiso-C15) + Coenzyme A in the cytosol. anteisopentadecanoyl-glycerol-3-phosphate O-acyltransferase (EC 2.3.1.15), encoded by unknown gene and CPR_RS08455.
- 1-anteisopentadecanoyl-sn-glycerol 3-phosphate (12-methyl-tetradecanoyl, anteiso-C15) + fa4coa,Anteiso-C15:0 CoA Anteisopentadecanoyl-CoA => Coenzyme A + proton + 1,2-dianteisopentadecanoyl-sn-glycerol 3-phosphate (12-methyl-tetradecanoyl, anteiso-C15) in the cytosol. anteisopentadecanoyl-1-acylglycerol-3-phosphate O-acyltransferase (EC 2.3.1.51), encoded by CPR_RS06605 or CPR_RS07045.
- CTP + proton + 1,2-dianteisopentadecanoyl-sn-glycerol 3-phosphate (12-methyl-tetradecanoyl, anteiso-C15) => CDP-1,2-dianteisopentadecanoylglycerol (12-methyl-tetradecanoyl, anteiso-C15) + Diphosphate in the cytosol. anteisopentadecanoyl-phosphatidate cytidylyltransferase (EC 2.7.7.41), encoded by CPR_RS08325.
- CDP-1,2-dianteisopentadecanoylglycerol (12-methyl-tetradecanoyl, anteiso-C15) + Glycerol 3-phosphate => CMP + proton + Phosphatidylglycerophosphate (12-methyl-tetradecanoyl, anteiso-C15) in the cytosol. anteisopentadecanoyl-CDPdiacylglycerolsn-glycerol-3-phosphate 3-phosphatidyltransferase (EC 2.7.8.5), encoded by CPR_RS02805 or CPR_RS08220.
- CDP-1,2-dianteisopentadecanoylglycerol (12-methyl-tetradecanoyl, anteiso-C15) + L-serine => CMP + proton + Phosphatidylserine (12-methyl-tetradecanoyl, anteiso-C15) in the cytosol. anteisopentadecanoyl-CDPdiacylglycerol-serine O-phosphatidyltransferase (EC 2.7.8.8), encoded by CPR_RS06655.
- fa12coa,Anteiso-C17:0 CoA Anteisoheptadecanoyl-CoA + Glycerol 3-phosphate => 1-anteisoheptadecanoyl-sn-glycerol 3-phosphate (14-methyl-hexadecanoyl, anteiso-C17) + Coenzyme A in the cytosol. anteisoheptadecanoyl-glycerol-3-phosphate O-acyltransferase (EC 2.3.1.15), encoded by unknown gene and CPR_RS08455.
- 1-anteisoheptadecanoyl-sn-glycerol 3-phosphate (14-methyl-hexadecanoyl, anteiso-C17) + fa12coa,Anteiso-C17:0 CoA Anteisoheptadecanoyl-CoA => Coenzyme A + 1,2-dianteisoheptadecanoyl-sn-glycerol 3-phosphate (14-methyl-hexadecanoyl, anteiso-C17) in the cytosol. anteisoheptadecanoyl-1-acylglycerol-3-phosphate O-acyltransferase (EC 2.3.1.51), encoded by CPR_RS07045 or CPR_RS06605.
- CTP + proton + 1,2-dianteisoheptadecanoyl-sn-glycerol 3-phosphate (14-methyl-hexadecanoyl, anteiso-C17) => CDP-1,2-dianteisoheptadecanoylglycerol (14-methyl-hexadecanoyl, anteiso-C17) + Diphosphate in the cytosol. anteisoheptadecanoyl-phosphatidate cytidylyltransferase (EC 2.7.7.41), encoded by CPR_RS08325.
- CDP-1,2-dianteisoheptadecanoylglycerol (14-methyl-hexadecanoyl, anteiso-C17) + Glycerol 3-phosphate => CMP + proton + Phosphatidylglycerophosphate (14-methyl-hexadecanoyl, anteiso-C17) in the cytosol. anteisoheptadecanoyl-CDPdiacylglycerolsn-glycerol-3-phosphate 3-phosphatidyltransferase (EC 2.7.8.5), encoded by CPR_RS02805 or CPR_RS08220.
- Water + Phosphatidylglycerophosphate (14-methyl-hexadecanoyl, anteiso-C17) => Phosphatidylglycerol (14-methyl-hexadecanoyl, anteiso-C17) + hydrogenphosphate in the cytosol. anteisoheptadecanoyl-Phosphatidylglycerophosphate phosphohydrolase (EC 3.1.3.27), no gene assigned.
- CDP-1,2-dianteisoheptadecanoylglycerol (14-methyl-hexadecanoyl, anteiso-C17) + L-serine => CMP + proton + Phosphatidylserine (14-methyl-hexadecanoyl, anteiso-C17) in the cytosol. anteisoheptadecanoyl-CDPdiacylglycerol-serine O-phosphatidyltransferase (EC 2.7.8.8), encoded by CPR_RS06655.
- proton + Phosphatidylserine (14-methyl-hexadecanoyl, anteiso-C17) => Carbon dioxide + Phosphatidylethanolamine (14-methyl-hexadecanoyl, anteiso-C17) in the cytosol. anteisoheptadecanoyl-phosphatidylserine decarboxylase (EC 4.1.1.65), no gene assigned.
- Water + 1,2-dianteisoheptadecanoyl-sn-glycerol 3-phosphate (14-methyl-hexadecanoyl, anteiso-C17) => 1,2-Dianteisoheptadecanoyl-sn-glycerol + hydrogenphosphate in the cytosol. anteisoheptadecanoyl-phosphatidic acid phosphatase (EC 3.1.3.4), no gene assigned.